AGORA 1.03 Selenomonas ruminantium AC2024: Ascorbate and aldarate metabolism
Organism: Selenomonas ruminantium AC2024
3 reactions and 6 genes.

1. 2-Dehydro-3-deoxy-L-arabinonate hydro-lyase (2DDPENTHL)
   2-Dehydro-3-deoxy-L-pentonate → 2,5-Dioxopentanoate + H2O  (cytosol)
   Genes: g.242786.CDS.1205

2. L-ascorbate 6-phosphate lactonase (ASCBPL), EC 3.1.1, 3.1.1.-
   L-ascorbate-6-phosphate + H2O → 3-keto-L-gulonate-6-phosphate + H+  (cytosol)
   Genes: g.242786.CDS.343

3. galactarate dehydratase (GALCTD), EC 4.2.1.42
   D-Galactarate → 5-Dehydro-4-deoxy-D-glucarate + H2O  (cytosol)
   Genes: g.242786.CDS.656 or g.242786.CDS.1025 or g.242786.CDS.1357 or g.242786.CDS.1161